# Flagellar assembly - Campylobacter jejuni subsp. jejuni R14
KEGG pathway cjer02040
Organism: Campylobacter jejuni subsp. jejuni R14 (Prokaryotes > Bacteria > Campylobacterota > Campylobacter)
The steps and any description are KEGG's general ones. This genome's genes are matched to them by orthology.
Class: Cellular Processes > Cell motility

[Genes]
* fliE (H730_03505): flagellar hook-basal body protein FliE [K02408]
* fliF (H730_01870): flagellar MS-ring protein [K02409]
* fliG (H730_01875): flagellar motor switch protein G [K02410]
* fliH (H730_01880): flagellar assembly protein H [K02411]
* fliI (H730_01290): flagellum-specific ATP synthase [K02412; EC 7.4.2.8]
* H730_00220: hypothetical protein [K02414]
* fliL (H730_07995): flagellar basal body-associated protein FliL [K02415]
* fliM (H730_00320): flagellar motor switch protein FliM [K02416]
* H730_00315: flagellar motor switch protein FliY [K02417]
* H730_02315: flagellar motor switch protein [K02417]
* fliP (H730_04980): flagellar biosynthesis protein FliP [K02419]
* fliQ (H730_09695): flagellar biosynthesis protein FliQ [K02420]
* fliR (H730_06835): flagellar biosynthesis protein FliR [K02421]
* flhA (H730_05290): flagellar biosynthesis protein FlhA [K02400]
* flhB (H730_02225): flagellar biosynthesis protein FlhB [K02401]
* flgA (H730_04710): flagellar basal body P-ring biosynthesis protein FlgA [K02386]
* flgB (H730_03515): flagellar basal body rod protein FlgB [K02387]
* flgC (H730_03510): flagellar basal body rod protein FlgC [K02388]
* flgD (H730_00225): flagellar basal body rod modification protein [K02389]
* H730_00230: flagellar hook protein [K02390]
* flgE (H730_09980): flagellar hook protein FlgE [K02390]
* H730_04395: flagellar basal-body rod protein [K02391]
* flgG (H730_04400): flagellar basal body rod protein FlgG [K02392]
* flgH (H730_04345): flagellar basal body L-ring protein [K02393]
* flgI (H730_08295): flagellar basal body P-ring protein [K02394]
* H730_08300: hypothetical protein [K02395]
* flgK (H730_08315): flagellar hook-associated protein FlgK [K02396]
* H730_05315: lagellar hook-associated protein FlgL [K02397]
* H730_06100: hypothetical protein [K09860]
* H730_06095: hypothetical protein [K24346]
* H730_04510: flagellin subunit protein FlaC [K02406]
* H730_07640: flagellin [K02406]
* H730_07645: flagellin [K02406]
* H730_03615: flagellar capping protein [K02407]
* fliS (H730_03620): flagellar protein FliS [K02422]
* H730_02235: flagellar motor protein MotA [K02556]
* motB (H730_02230): flagellar motor protein MotB [K02557]
* H730_05885: RNA polymerase sigma factor RpoD [K03086]
* H730_04230: RNA polymerase factor sigma-54 [K03092]
* fliA (H730_00325): flagellar biosynthesis sigma factor [K02405]
